A KEGG organism pathway
Organism: Listeria monocytogenes 07PF0776 (serotype 4b) (Prokaryotes > Bacteria > Bacilli > Listeria)
Derived from the reference map by orthology, which does not show that the pathway is active here.

[Interactions and regulation (reference wiring, genes placed by orthology)]
  Key: -> activation, -| inhibition, => induced expression, =| repressed expression, --- binding, -+- dissociation, ..> indirect effect, -/- lost interaction, ... state change.
  beta-Lactam antibiotics -| MUO_09710 [mrcA]; MUO_11440 [pbp2A]; MUO_13785 [abcA]
  beta-Lactam antibiotics -> MUO_11275 [oppA] group (MUO_11275 [oppA], MUO_11270 [oppB], MUO_11265 [oppC], MUO_11260 [oppD], MUO_11255 [oppF]) (indirect effect)

[Genes]
  MUO_11275: pheromone ABC transporter (binding protein) [K15580]
  MUO_11270: oligopeptide ABC transporter (permease) [K15581]
  MUO_11265: oligopeptide ABC transporter, permease protein [K15582]
  MUO_11260: oligopeptide ABC transporter, ATP-binding protein [K15583]
  MUO_11255: hypothetical protein [K10823]
  MUO_13785: ABC transporter ATP-binding protein [K18104; EC 7.6.2.2]
  MUO_09710: penicillin-binding protein [K05366; EC 2.4.99.28, 3.4.16.4]
  MUO_11440: penicillin-binding protein [K12555; EC 2.4.99.28, 3.4.16.4]

Name of this pathway: beta-Lactam resistance - Listeria monocytogenes 07PF0776 (serotype 4b)
KEGG pathway lmp01501
Class: Human Diseases > Drug resistance: antimicrobial
